One subsystem of AGORA2 Staphylococcus xylosus NJ, a genome-scale metabolic model of Staphylococcus xylosus NJ, version 2.01: 36 reactions and 29 genes.

- 2-methylbutanoyl-CoA(4-) + dihydrolipoamide <=> S-(2-Methylbutanoyl)-dihydrolipoamide + CoA in the cytosol. (S)-2-methylbutanoyl-CoA:enzyme N6-(dihydrolipoyl)lysine S-(2-methylbutanoyl)transferase (EC 2.3.1.168), encoded by g.31520.CDS.2495.
- dihydrolipoamide + Isovaleryl-CoA <=> S-(2-Methylbutanoyl)-dihydrolipoamide + CoA in the cytosol. 3-methylbutanoyl-CoA:enzyme N6-(dihydrolipoyl)lysine (EC 2.3.1.168), encoded by g.31520.CDS.2495.
- 2-Methyl-1-hydroxybutyl-TPP + lipoamide <=> S-(2-Methylbutanoyl)-dihydrolipoamide + Thiamine diphosphate in the cytosol. LPAMMBT2 (EC 1.2.4.4), encoded by (g.31520.CDS.2390) and (g.31520.CDS.2313).
- 3-methyl-2-oxobutanoate + H+ + Thiamine diphosphate => 2-Methyl-1-hydroxypropyl-TPP + CO2 in the cytosol. Branched-chain alpha-keto acid dehydrogenase, E1 component, beta subunit (EC 1.2.4.4), encoded by (g.31520.CDS.2390) and (g.31520.CDS.2313).
- 2-Methyl-1-hydroxypropyl-TPP + lipoamide <=> S-(2-Methylpropanoyl)-dihydrolipoamide + Thiamine diphosphate in the cytosol. LPAMMPT (EC 1.2.4.4), encoded by (g.31520.CDS.2313) and (g.31520.CDS.2390).
- dihydrolipoamide + isobutyryl-CoA(4-) <=> S-(2-Methylpropanoyl)-dihydrolipoamide + CoA in the cytosol. 2-methylpropanoyl-coa[c]:enzyme N6-(dihydrolipoyl)lysine (EC 2.3.1.168), encoded by g.31520.CDS.2495.
- 3-methyl-2-oxopentanoate + H+ + Thiamine diphosphate => 2-Methyl-1-hydroxybutyl-TPP + CO2 in the cytosol. 3 methyl 2 oxopentanoate decarboxylase (EC 1.2.4.4), encoded by (g.31520.CDS.2313) and (g.31520.CDS.2390).
- 4-methyl-2-oxopentanoate + H+ + Thiamine diphosphate => 3-Methyl-1-hydroxybutyl-TPP + CO2 in the cytosol. 4-methyl-2-oxopentanoate decarboxylase (EC 1.2.4.4), encoded by (g.31520.CDS.2313) and (g.31520.CDS.2390).
- 3-Methyl-1-hydroxybutyl-TPP + lipoamide <=> S-(3-Methylbutanoyl)-dihydrolipoamide + Thiamine diphosphate in the cytosol. LPAMMBT (EC 1.2.4.4), encoded by (g.31520.CDS.2390) and (g.31520.CDS.2313).
- 2-Oxobutanoate + Hydroxy ethyl Thiamin diphosphate <=> (S)-2-Aceto-2-hydroxybutanoate + Thiamine diphosphate in the cytosol. (S)-2-Aceto-2-hydroxybutanoate pyruvate-lyase (carboxylating) (EC 2.2.1.6), encoded by 1262650.3.1438_7.peg or 1262650.3.1439_6.peg.
- (S)-2-Aceto-2-hydroxybutanoate <=> (R)-3-Hydroxy-3-methyl-2-oxopentanoate in the cytosol. (S)-2-Aceto-2-hydroxybutanoate isomerase (EC 1.1.1.86, 5.4.99.3), encoded by ((g.31520.CDS.1204)) or ((g.31520.CDS.1204)).
- (R)-2,3-Dihydroxy-3-methylpentanoate + NADP+ <=> (R)-3-Hydroxy-3-methyl-2-oxopentanoate + H+ + NADPH in the cytosol. (R)-2,3-Dihydroxy-3-methylpentanoate:NADP+ oxidoreductase (EC 1.1.1.86), encoded by ((g.31520.CDS.1204)) or ((g.31520.CDS.1204)).
- (S)-2-Aceto-2-hydroxybutanoate + H+ + NADPH <=> (R)-2,3-Dihydroxy-3-methylpentanoate + NADP+ in the cytosol. ketol-acid reductoisomerase (2-Acetolactate) (EC 1.1.1.86), encoded by 1262650.3.1437.peg.
- (R)-2,3-Dihydroxy-3-methylpentanoate => 3-methyl-2-oxopentanoate + H2O in the cytosol. Dihydroxy-acid dehydratase (2,3-dihydroxy-3-methylpentanoate) (EC 4.2.1.9), encoded by 1262650.3.1316.peg or 1262650.3.1440.peg.
- 2-Oxoglutarate + L-isoleucine <=> 3-methyl-2-oxopentanoate + L-glutamate in the cytosol. Isoleucine Transaminase (EC 2.6.1.42), encoded by 1262650.3.1537_18.peg.
- 2-Oxoglutarate + L-leucine <=> 4-methyl-2-oxopentanoate + L-glutamate in the cytosol. Leucine Transaminase (EC 2.6.1.42, 2.6.1.6, 2.6.1.67), encoded by 1262650.3.1537_18.peg.
- 2-Oxoglutarate + L-valine <=> 3-methyl-2-oxobutanoate + L-glutamate in the cytosol. Valine Transaminase (EC 2.6.1.42, 2.6.1.6), encoded by 1262650.3.1537_18.peg.
- 3-Carboxy-3-hydroxy-4-methylpentanoate + CoA + H+ <=> 3-methyl-2-oxobutanoate + Acetyl-CoA + H2O in the cytosol. 3-methyl-2-oxobutanoate synthase (EC 2.3.3.13, 4.1.3.12), encoded by 1262650.3.1436.peg.
- H+ + Pyruvate + Thiamine diphosphate => CO2 + Hydroxy ethyl Thiamin diphosphate in the cytosol. pyruvatethiamin diphosphate acetaldehydetransferase (EC 2.2.1.6), encoded by 1262650.3.peg.1438 or 1262650.3.peg.1439.
- (S)-2-Acetolactate + Thiamine diphosphate <=> Hydroxy ethyl Thiamin diphosphate + Pyruvate in the cytosol. 2-Acetolactate pyruvate-lyase (carboxylating) (EC 2.2.1.6), encoded by 1262650.3.1438_7.peg or 1262650.3.1439_6.peg.
- S-Acetyldihydrolipoamide + Thiamine diphosphate => Hydroxy ethyl Thiamin diphosphate + lipoamide in the cytosol. Lipoamide synthase (EC 1.2.4.1), encoded by (g.31520.CDS.2752) and (g.31520.CDS.2592).
- 2 2-methylbutanoyl-CoA(4-) + O2 => 2 2-methylcrotonoyl-CoA(4-) + 2 H2O in the cytosol. (S)-2-methylbutanoyl-CoA:oxygen 2,3-oxidoreductase (EC 1.3.8.1), encoded by g.31520.CDS.403.
- (R)-2,3-Dihydroxy-3-methylbutanoate => 3-methyl-2-oxobutanoate + H2O in the cytosol. dihydroxy-acid dehydratase (2,3-dihydroxy-3-methylbutanoate) (EC 4.2.1.9), encoded by 1262650.3.1316.peg or 1262650.3.1440.peg.
- 3-hydroxy-2-methylpropanoate + NAD+ => 2-methyl-3-oxopropanoate + H+ + NADH in the cytosol. 3 hydroxyisobutyrate dehydrogenase (EC 1.1.1.31), encoded by g.31520.CDS.1673 or g.31520.CDS.763 or g.31520.CDS.1343 or g.31520.CDS.1179.
- 2-methyl-3-oxopropanoate + CoA + NAD+ => CO2 + NADH + Propanoyl-CoA in the cytosol. methylmalonate-semialdehyde dehydrogenase (EC 1.2.1.27), encoded by g.31520.CDS.914.
- D-erythro-3-Methylmalate + NAD+ => 2-Oxobutanoate + CO2 + NADH in the cytosol. (2R,3S)-3-methylmalate:NAD+ oxidoreductase, encoded by 1262650.3.1435.peg.
- 3-Carboxy-2-hydroxy-4-methylpentanoate + NAD+ <=> 3-Carboxy-4-methyl-2-oxopentanoate + H+ + NADH in the cytosol. 3-isopropylmalate dehydrogenase (EC 1.1.1.85), encoded by 1262650.3.1435.peg.
- 3-Carboxy-4-methyl-2-oxopentanoate + H+ => 4-methyl-2-oxopentanoate + CO2 in the cytosol. 2-Oxo-4-methyl-3-carboxypentanoate decarboxylation (EC 1.1.1.85), no gene assigned.
- 3-Carboxy-2-hydroxy-4-methylpentanoate <=> 2-Isopropylmaleate + H2O in the cytosol. 3-isopropylmalate dehydratase (EC 4.2.1.33), encoded by 1262650.3.1433_16.peg or 1262650.3.1434_15.peg.
- 2-Isopropylmaleate + H2O <=> 3-Carboxy-3-hydroxy-4-methylpentanoate in the cytosol. 2-isopropylmalate hydratase (EC 4.2.1.33), encoded by 1262650.3.1433_16.peg or 1262650.3.1434_15.peg.
- (R)-2,3-Dihydroxy-3-methylbutanoate + NADP+ <=> (S)-2-Acetolactate + H+ + NADPH in the cytosol. ketol-acid reductoisomerase (2,3-dihydroxy-3-methylbutanoate) (EC 1.1.1.86), encoded by 1262650.3.1437.peg.
- (S)-2-Acetolactate <=> 2-Oxo-3-hydroxyisovalerate in the cytosol. (S)-2-Acetolactate isomerase (EC 5.4.99.3, 1.1.1.86), encoded by 1262650.3.1437.peg.
- (R)-2,3-Dihydroxy-3-methylbutanoate + NADP+ <=> 2-Oxo-3-hydroxyisovalerate + H+ + NADPH in the cytosol. ketol-acid reductoisomerase (2,3-dihydroxy-3-methylbutanoate) (EC 1.1.1.86), encoded by 1262650.3.1437.peg.
- 2-methylacetoacetyl-CoA(4-) + CoA => Acetyl-CoA + Propanoyl-CoA in the cytosol. 2-Methylacetyl-CoA thiolase (EC 2.3.1.16), encoded by g.31520.CDS.1029 or g.31520.CDS.1105 or g.31520.CDS.1553.
- CoA + 3-oxopropanoate + NAD+ => Acetyl-CoA + CO2 + NADH in the cytosol. methylmalonate-semialdehyde dehydrogenase (malonic semialdehyde) (EC 1.2.1.27), encoded by g.31520.CDS.914.
- Acetoacetate + Succinyl-CoA => Acetoacetyl-CoA + Succinate in the cytosol. 3-oxoacid CoA-transferase (Succinyl-CoA: acetoacetate) (EC 2.8.3.5), encoded by ((g.31520.CDS.1560)) or ((g.31520.CDS.1643)).

Genes: g.31520.CDS.1204, g.31520.CDS.2495, g.31520.CDS.2390, g.31520.CDS.2313, 1262650.3.1436.peg, 1262650.3.1438_7.peg, 1262650.3.1439_6.peg, 1262650.3.peg.1438, 1262650.3.peg.1439, g.31520.CDS.403, 1262650.3.1437.peg, 1262650.3.1316.peg, 1262650.3.1440.peg, g.31520.CDS.1673, g.31520.CDS.763, g.31520.CDS.1343, g.31520.CDS.1179, 1262650.3.1537_18.peg, 1262650.3.1435.peg, 1262650.3.1433_16.peg, 1262650.3.1434_15.peg, g.31520.CDS.2752, g.31520.CDS.2592, g.31520.CDS.1029, g.31520.CDS.1105, g.31520.CDS.1553, g.31520.CDS.914, g.31520.CDS.1560, g.31520.CDS.1643

Subsystem: Valine, leucine, and isoleucine metabolism